One subsystem of blankName (saracardoso/Metabolic_Models), a genome-scale metabolic model of Homo sapiens: 30 reactions and 32 genes.

1. MAR08545, EC 1.13.11.-
   arachidonate + O2 -> 12(R)-HPETE  (cytosol)
   Genes: ALOX12B
   KEGG R07038; MetaNetX MNXR95778

2. MAR08546
   (13E)-11alpha-hydroxy-9,15-dioxoprost-13-enoate + H+ + NADPH <-> NADP+ + prostaglandin E1  (cytosol)
   Genes: DHRS4 or CBR1 or CBR3
   KEGG R04552; MetaNetX MNXR96490

3. MAR08547
   H2O + leukotriene C4 -> glycine + leukotriene F4  (cytosol)
   Rhea 50743, 50740; MetaNetX MNXR101247 Closed in the default model.

4. MAR08552
   H2O + LTD4 <-> glycine + leukotriene E4  (cytosol)
   KEGG R05055; MetaNetX MNXR101249

5. MAR08549
   H2O + leukotriene F4 <-> glutamate + leukotriene E4  (cytosol)
   KEGG R05207; MetaNetX MNXR100135

6. MAR08550, EC 4.4.1.20
   GSH + leukotriene A4 -> leukotriene C4  (endoplasmic reticulum)
   Genes: LTC4S
   Rhea 17619, 17617; KEGG R03059; MetaNetX MNXR101248 Closed in the default model.

7. MAR08548, EC 2.3.2.2
   H2O + leukotriene C4 -> glutamate + LTD4  (endoplasmic reticulum)
   Genes: GGT5 or GGT1 or GGTLC2 or GGT7 or GGT2P or GGTLC1 or GGT6
   KEGG R09875; MetaNetX MNXR100134 Closed in the default model.

8. MAR08554, EC 1.14.14.1
   arachidonate + H+ + NADPH + O2 -> 12-hydroxy-arachidonate + H2O + NADP+  (endoplasmic reticulum)
   Genes: CYP2F1
   MetaNetX MNXR102289

9. MAR08555, EC 1.14.14.1
   arachidonate + H+ + NADPH + O2 -> 18-hydroxy-arachidonate + H2O + NADP+  (endoplasmic reticulum)
   Genes: CYP4F8
   MetaNetX MNXR102293

10. MAR08556, EC 1.14.14.1
   arachidonate + H+ + NADPH + O2 -> 10-HETE + H2O + NADP+  (endoplasmic reticulum)
   Genes: CYP4F12
   MetaNetX MNXR102290

11. MAR08557, EC 1.14.99.1
   arachidonate + H+ + NADPH + 2 O2 -> H2O + NADP+ + prostaglandin H2  (cytosol)
   Genes: PTGS2 or PTGS1
   MetaNetX MNXR102588 Closed in the default model.

12. MAR08558, EC 1.14.99.1
   arachidonate + H+ + NADPH + 2 O2 -> H2O + NADP+ + prostaglandin H2  (endoplasmic reticulum)
   Genes: PTGS2 or PTGS1
   MetaNetX MNXR102588 Closed in the default model.

13. MAR08559, EC 5.3.99.2
   prostaglandin D2 -> prostaglandin H2  (endoplasmic reticulum)
   Genes: PTGDS or HPGDS
   Rhea 10603, 10600; KEGG R02266; MetaNetX MNXR102533 Closed in the default model.

14. MAR08560, EC 5.3.99.3
   prostaglandin E2 -> prostaglandin H2  (endoplasmic reticulum)
   Genes: PTGES3 or PTGES2 or PTGES
   Rhea 12896, 12893; KEGG R02265; MetaNetX MNXR102534 Closed in the default model.

15. MAR08561
   20-OH-LTB4 + O2 -> 20-COOH-LTB4 + H+ + H2O  (endoplasmic reticulum)
   MetaNetX MNXR102299 Closed in the default model.

16. Cytochrome P450 Leukotriene B4
   20-OH-LTB4 + NADPH + 1.5 O2 -> 20-COOH-LTB4 + 2 H2O + NADP+  (endoplasmic reticulum)
   Evidence: PMID 11160764, 2172735, 3001504
   MetaNetX MNXR102299 Closed in the default model.

17. RE2078M
   prostaglandin E2 -> H2O + prostaglandin A2  (mitochondria)
   Evidence: PMID 10200320, 234423
   Rhea 50539, 50536; MetaNetX MNXR103605 Closed in the default model.

18. Long-Chain-Fatty-Acid- Coenzyme A Ligase, EC 6.2.1.3
   6,7-dihydro-5-oxo-12-epi-LTB4 + ATP + CoA -> 5-oxo-12(R)-hydroxy-eicosa-(8E,10E,14Z)-trienoyl-CoA + AMP + PPi  (mitochondria)
   Genes: ACSL4 or ACSL3 or ACSL1 or ACSL6 or ACSL5
   Evidence: PMID 9784915
   MetaNetX MNXR103874 Closed in the default model.

19. Long-Chain-Fatty-Acid- Coenzyme A Ligase, EC 6.2.1.3
   6,7-dihydro-5-oxo-12-epi-LTB4 + ATP + CoA <-> 5-oxo-12(R)-hydroxy-eicosa-(8E,10E,14Z)-trienoyl-CoA + AMP + PPi  (endoplasmic reticulum)
   Genes: ACSL4 or ACSL3 or SLC27A2 or ACSL1 or ACSL6 or ACSL5
   Evidence: PMID 9784915
   MetaNetX MNXR103874

20. Long-Chain-Fatty-Acid- Coenzyme A Ligase, EC 6.2.1.3
   6,7-dihydro-5-oxo-12-epi-LTB4 + ATP + CoA -> 5-oxo-12(R)-hydroxy-eicosa-(8E,10E,14Z)-trienoyl-CoA + AMP + PPi  (peroxisome)
   Genes: ACSL4 or ACSL3 or SLC27A2 or ACSL1 or ACSL6 or ACSL5
   Evidence: PMID 9784915
   MetaNetX MNXR103874 Closed in the default model.

21. RE3421R
   prostaglandin J2 -> delta-12-prostaglandin J2  (endoplasmic reticulum)
   Evidence: PMID 11786541, 8521498
   MetaNetX MNXR103894 Closed in the default model.

22. Leukotriene-B4 20-Monooxygenase, EC 1.14.13.30
   10,11-dihydro-12-epi-LTB4 + H+ + NADPH + O2 -> 20-OH-10,11-dihydro-LTB4 + H2O + NADP+  (cytosol)
   Evidence: PMID 8244977, 9862787
   MetaNetX MNXR103902

23. Leukotriene-B4 20-Monooxygenase, EC 1.14.13.30
   H+ + NADPH + O2 + 10,11-dihydro-12-epi-LTB4 -> 20-OH-10,11-dihydro-LTB4 + H2O + NADP+  (endoplasmic reticulum)
   Genes: CYP4F22 or CYP4F2 or CYP4F3
   Evidence: PMID 8244977, 9862787
   MetaNetX MNXR103902 Closed in the default model.

24. Long-Chain-Fatty-Acid- Coenzyme A Ligase, EC 6.2.1.3
   10,11-dihydro-12-epi-LTB4 + ATP + CoA <-> 10,11-dihydro-LTB4-CoA + AMP + PPi  (mitochondria)
   Genes: ACSL4 or ACSL3 or ACSL1 or ACSL6 or ACSL5
   Evidence: PMID 9784915
   MetaNetX MNXR103911

25. Long-Chain-Fatty-Acid- Coenzyme A Ligase, EC 6.2.1.3
   ATP + CoA + 10,11-dihydro-12-epi-LTB4 -> 10,11-dihydro-LTB4-CoA + AMP + PPi  (endoplasmic reticulum)
   Genes: ACSL4 or ACSL3 or SLC27A2 or ACSL1 or ACSL6 or ACSL5
   Evidence: PMID 9784915
   MetaNetX MNXR103911 Closed in the default model.

26. Long-Chain-Fatty-Acid- Coenzyme A Ligase, EC 6.2.1.3
   10,11-dihydro-12-epi-LTB4 + ATP + CoA <-> 10,11-dihydro-LTB4-CoA + AMP + PPi  (peroxisome)
   Genes: ACSL4 or ACSL3 or SLC27A2 or ACSL1 or ACSL6 or ACSL5
   Evidence: PMID 9784915
   MetaNetX MNXR103911

27. RE3452C
   3 arachidonate + 5 H+ + 5 O2- -> 3 12-peroxy-(5Z,8Z,10E,14Z)-eicosatetraenoate + 4 H2O  (cytosol)
   Evidence: PMID 2123555 Closed in the default model.

28. RE3490C, EC 3.1.2.2
   15(S)-HPETE -> 15(S)-HEPE + H2O  (cytosol)
   Evidence: PMID 11034610
   MetaNetX MNXR103924 Closed in the default model.

29. Formation of 15-Keto-Prostaglandin F2A, EC 1.1.1.141, 1.1.1.196
   NAD+ + prostaglandin F2alpha <-> H+ + NADH + 15-Keto-Prostaglandin F2A  (cytosol)
   Genes: HPGD
   Evidence: PMID 21962087

30. Formation of Thromboxane B2
   H2O + thromboxane A2 <-> thromboxane B2  (cytosol)
   Evidence: PMID 21962087
   MetaNetX MNXR104982

Genes: ALOX12B, DHRS4, CBR1, CBR3, GGT5, GGT1, GGTLC2, GGT7, GGT2P, GGTLC1, GGT6, LTC4S, CYP2F1, CYP4F8, CYP4F12, PTGS2, PTGS1, PTGDS, HPGDS, PTGES3, PTGES2, PTGES, ACSL4, ACSL3, ACSL1, ACSL6, ACSL5, SLC27A2, CYP4F22, CYP4F2, CYP4F3, HPGD

Subsystem: Eicosanoid metabolism